One subsystem of 999409.3 (emmamglass/ProbioticsAndWomensHealth), a genome-scale metabolic model of [Clostridium] clostridioforme 90B1: 78 reactions and 134 genes.
The model file names no subsystems; reactions are grouped by the subsystem or pathway that their identifiers have in BiGG, VMH, KEGG or MetaCyc, so a group may be only a fragment of its pathway.
Identifiers like rrs:RoseRS_2694 are KEGG genes, often of other species, which seem to stand in for this genome's matching genes.

1. Adenylate Cyclase, Nucleus, EC 4.6.1.1
   ATP => PPi + cAMP + H+  (cytosol)
   Genes: rrs:RoseRS_2694 or brc:BCCGELA001_31980 or ter:Tery_3412 or mtun:MTUNDRAET4_3141 or cap:CLDAP_05270 or len:LEP3755_10520 or aba:Acid345_2395 or oxy:HCG48_15465 or bof:FQV39_14950 or rhl:LPU83_pLPU83d0820 or dba:Dbac_0632 or lacy:A4V08_34060 or msl:Msil_1887 or dwd:DSCW_13720 or hyj:FHG12_00120 or dti:Desti_4098 or lbo:LBWT_16550 or lkm:EFP84_03235 or oac:Oscil6304_3947 or lfs:HFV01_24045 or arp:NIES39_E02730 or pser:ABRG53_0221

2. Adenosine 3',5'-Phosphate 5'-Nucleotidohydrolase, Nucleus, EC 3.1.4.17, 3.1.4.53
   H2O + cAMP => AMP + H+  (cytosol)
   Genes: mel:Metbo_0964 or pbc:CD58_14905 or ccoh:SAMEA4530647_0482 or halg:HUG10_17610

3. Guanylate Cyclase, Nucleus, EC 4.6.1.1, 4.6.1.2
   GTP => cGMP + PPi + H+  (cytosol)
   Genes: rrs:RoseRS_2694 or brc:BCCGELA001_31980 or ter:Tery_3412 or mtun:MTUNDRAET4_3141 or cap:CLDAP_05270 or len:LEP3755_10520 or aba:Acid345_2395 or oxy:HCG48_15465 or bof:FQV39_14950 or rhl:LPU83_pLPU83d0820 or dba:Dbac_0632 or lacy:A4V08_34060 or msl:Msil_1887 or dwd:DSCW_13720 or hyj:FHG12_00120 or dti:Desti_4098 or lbo:LBWT_16550 or lkm:EFP84_03235 or oac:Oscil6304_3947 or lfs:HFV01_24045 or arp:NIES39_E02730 or pser:ABRG53_0221

4. ATP:carbamate phosphotransferase, EC 2.7.2.2
   ADP + 2 H+ + Carbamoylphosphate => ATP + CO2 + NH3  (cytosol)
   Genes: lacy:A4V08_26295 or lacy:A4V08_08000

5. Glutamine Ribosylpyrophosphate 5-Phosphate Amidotransferase, EC 2.4.2.14
   PRPP + H2O + L-Glutamine => 5-Phosphoribosylamine + PPi + L-Glutamate + H+  (cytosol)
   Genes: lacy:A4V08_34275 or lacy:A4V08_34015

6. Phosphoribosylglycinamide Synthetase, EC 6.3.4.13
   ATP + Glycine + 5-Phosphoribosylamine => ADP + Phosphate + H+ + GAR  (cytosol)
   Genes: lacy:A4V08_30850

7. Phosphoribosylglycinamide Formyltransferase, EC 2.1.2.2
   10-Formyltetrahydrofolate + GAR <=> H+ + Tetrahydrofolate + N-Formyl-GAR  (cytosol)
   Genes: lacy:A4V08_30845

8. 10-Formyltetrahydrofolate:5'-phosphoribosyl-5-amino-4-, EC 2.1.2.3
   10-Formyltetrahydrofolate + AICAR <=> Tetrahydrofolate + FAICAR  (cytosol)
   Genes: lacy:A4V08_02390

9. IMP 1,2-hydrolase (decyclizing), EC 2.1.2.3, 3.5.4.10
   FAICAR => H2O + IMP  (cytosol)
   Genes: lacy:A4V08_02395 or lacy:A4V08_02390

10. IMP dehydrogenase, EC 1.1.1.205
   IMP + H2O + NAD <=> XMP + NADH + H+  (cytosol)
   Genes: elt:FGE20_06180 or cow:Calow_1383 or lacy:A4V08_10805 or lacy:A4V08_26855

11. Xanthosine 5'-Phosphate Phosphohydrolase, EC 3.1.3.5
   H2O + XMP => Phosphate + Xanthosine  (cytosol)
   Genes: bih:BIP78_1623 or txy:Thexy_1993 or lacy:A4V08_17670 or gpa:GPA_27650

12. RXN0-363, EC 3.2.2.1, 3.2.2.8
   H2O + Xanthosine <=> D-Ribose + XAN  (cytosol)
   Genes: lacy:A4V08_05910

13. Xanthine Dehydrogenase, EC 1.1.1.204, 1.17.1.4
   XAN + H2O + NAD <=> Urate + NADH + H+  (cytosol)
   Genes: lacy:A4V08_09005 or cbol:CGC65_19605 or lacy:A4V08_05785 or mta:Moth_1999 or lacy:A4V08_09010 or bpro:PMF13cell1_04739 or rob:CK5_30690 or lacy:A4V08_05790

14. Urate,Nadh:Oxygen Oxidoreductase (5-Hydroxyisourate Forming), EC 1.14.13.113
   NADH + O2 + H+ + Urate => 5-Hydroxyisourate + H2O + NAD  (cytosol)
   Genes: kgy:EHF36_08190

15. Hypoxanthine:Nad+ Oxidoreductase, EC 1.17.1.4
   HYXN + H2O + NAD <=> NADH + H+ + XAN  (cytosol)
   Genes: lacy:A4V08_09005 or cbol:CGC65_19605 or lacy:A4V08_05785 or mta:Moth_1999 or lacy:A4V08_09010 or bpro:PMF13cell1_04739 or rob:CK5_30690 or lacy:A4V08_05790

16. Xanthosine:Orthophosphate Ribosyltransferase, EC 2.4.2.-, 2.4.2.1
   XAN + Ribose 1-phosphate => Xanthosine + Phosphate  (cytosol)
   Genes: lacy:A4V08_01700 or ols:Olsu_1422 or lacy:A4V08_19220

17. Xmp:Pyrophosphate Phosphoribosyltransferase, EC 2.4.2.22, 2.4.2.8
   PRPP + XAN => PPi + H+ + XMP  (cytosol)
   Genes: lacy:A4V08_20865 or lacy:A4V08_15380

18. Gmp Synthetase, EC 6.3.4.1, 6.3.5.2
   ATP + NH3 + XMP => PPi + AMP + 3 H+ + GMP  (cytosol)
   Genes: chv:CHELV3228_0390 or lacy:A4V08_09850 or lacy:A4V08_14630

19. 5'-AMP nucleotidase, EC 3.1.3.5
   GMP + H2O <=> Phosphate + Guanosine  (cytosol)
   Genes: bih:BIP78_1623 or txy:Thexy_1993 or lacy:A4V08_17670 or gpa:GPA_27650

20. Guanosine ribohydrolase, EC 3.2.2.1
   H2O + Guanosine <=> Guanine + beta-D-Ribofuranose  (cytosol)
   Genes: lacy:A4V08_05910 or lacy:A4V08_10600

21. Deoxyguanosine:orthophosphate ribosyltransferase, EC 2.4.2.1, 2.4.2.4
   Guanine + deoxyribose-1-phosphate => Deoxyguanosine + Phosphate  (cytosol)
   Genes: lacy:A4V08_01700 or ols:Olsu_1422 or lacy:A4V08_19220

22. dGTP triphosphohydrolase, EC 3.1.5.1
   H2O + dGTP <=> Deoxyguanosine + H+ + Triphosphate  (cytosol)
   Genes: lacy:A4V08_04975 or lacy:A4V08_13900

23. Purine Nucleoside Phosphorylase, EC 2.4.2.1, 2.4.2.15
   Guanine + Ribose 1-phosphate => Guanosine + Phosphate  (cytosol)
   Genes: lacy:A4V08_01700 or ols:Olsu_1422 or lacy:A4V08_19220

24. Diphosphate 5-Phospho-Alpha-D-Ribosyltransferase, EC 2.4.2.22, 2.4.2.7, 2.4.2.8
   PRPP + Guanine => PPi + H+ + GMP  (cytosol)
   Genes: lacy:A4V08_18775 or bprs:CK3_34760 or lacy:A4V08_20865 or syf:Synpcc7942_2454 or say:TPY_3373 or lacy:A4V08_15380

25. Guanylate Kinase, EC 2.7.4.8
   ATP + H+ + GMP <=> ADP + GDP  (cytosol)
   Genes: lacy:A4V08_34690 or lacy:A4V08_16465

26. Guanine Deaminase, EC 3.5.4.3
   H2O + H+ + Guanine => NH3 + XAN  (cytosol)
   Genes: lacy:A4V08_09020

27. Inosinase, EC 3.2.2.1, 3.2.2.2
   H2O + Inosine <=> HYXN + beta-D-Ribofuranose  (cytosol)
   Genes: lacy:A4V08_05910 or lacy:A4V08_10600

28. Inosine:Phosphate Alpha-D-Ribosyltransferase, EC 2.4.2.1, 2.4.2.15
   HYXN + Ribose 1-phosphate => Inosine + Phosphate  (cytosol)
   Genes: lacy:A4V08_01700 or ols:Olsu_1422 or lacy:A4V08_19220

29. 5'-AMP nucleotidase, EC 3.1.3.5, 3.1.3.99
   H2O + IMP <=> Phosphate + Inosine  (cytosol)
   Genes: bih:BIP78_1623 or txy:Thexy_1993 or lacy:A4V08_17670 or gpa:GPA_27650

30. Deoxyinosine:orthophosphate ribosyltransferase, EC 2.4.2.1, 2.4.2.4
   HYXN + deoxyribose-1-phosphate => Deoxyinosine + Phosphate  (cytosol)
   Genes: lacy:A4V08_01700 or ols:Olsu_1422 or lacy:A4V08_19220

31. Adenine aminohydrolase, EC 3.5.4.2
   H2O + H+ + Adenine <=> NH3 + HYXN  (cytosol)
   Genes: cbol:CGC65_05380 or lacy:A4V08_25005 or bcn:Bcen_0541 or lacy:A4V08_22050

32. Hypoxanthine Phosphoribosyltransferase, EC 2.4.2.8
   PRPP + HYXN => PPi + H+ + IMP  (cytosol)
   Genes: lacy:A4V08_15380

33. ADENYLOSUCCINATE-SYNTHASE-RXN, EC 6.3.4.4
   GTP + L-Aspartate + IMP => Phosphate + GDP + 2 H+ + Adenylosuccinate  (cytosol)
   Genes: lacy:A4V08_34290

34. 6-N-(1,2-dicarboxyethyl)AMP AMP-lyase, EC 4.3.2.2
   Adenylosuccinate <=> AMP + Fumarate  (cytosol)
   Genes: lacy:A4V08_34280

35. 6-N-(1,2-Dicarboxyethyl)Amp Amp-Lyase, EC 4.3.2.2
   SAICAR <=> Fumarate + AICAR  (cytosol)
   Genes: lacy:A4V08_34280

36. N-Ribosyladenine Ribohydrolase, EC 3.2.2.1, 3.2.2.7
   H2O + Adenosine <=> Adenine + beta-D-Ribofuranose  (cytosol)
   Genes: lacy:A4V08_05910 or lacy:A4V08_10600

37. Purine Nucleoside Phosphorylase, EC 2.4.2.1
   Adenosine + Phosphate <=> Adenine + Ribose 1-phosphate  (cytosol)
   Genes: lacy:A4V08_01700 or ols:Olsu_1422 or lacy:A4V08_19220

38. Deoxyadenosine:orthophosphate ribosyltransferase, EC 2.4.2.1
   Adenine + deoxyribose-1-phosphate => Deoxyadenosine + Phosphate  (cytosol)
   Genes: lacy:A4V08_01700 or ols:Olsu_1422 or lacy:A4V08_19220

39. ADENPRIBOSYLTRAN-RXN, EC 2.4.2.7, 2.4.2.8
   PRPP + Adenine => PPi + AMP + H+  (cytosol)
   Genes: lacy:A4V08_18775 or bprs:CK3_34760 or syf:Synpcc7942_2454 or say:TPY_3373 or lacy:A4V08_15380

40. GMP synthase, EC 6.3.5.2
   H2O + ATP + L-Glutamine + XMP => PPi + AMP + L-Glutamate + 3 H+ + GMP  (cytosol)
   Genes: chv:CHELV3228_0390 or lacy:A4V08_09850 or lacy:A4V08_14630

41. Phosphoribosylformylglycinamidine Synthase, EC 6.3.5.3
   L-Glutamine + N-Formyl-GAR + H2O + ATP => 5'-Phosphoribosylformylglycinamidine + ADP + Phosphate + L-Glutamate + H+  (cytosol)
   Genes: hco:LOKO_01542 or lacy:A4V08_33860

42. Phosphoribosylformylglycinamidine Cyclo-Ligase, EC 6.3.3.1
   ATP + 5'-Phosphoribosylformylglycinamidine <=> AIR + ADP + Phosphate + H+  (cytosol)
   Genes: lacy:A4V08_30840 or clt:CM240_2724 or bpro:PMF13cell1_05378

43. GTP:pyruvate 2-O-phosphotransferase, EC 2.7.1.40
   GDP + Phosphoenolpyruvate + H+ <=> Pyruvate + GTP  (cytosol)
   Genes: lacy:A4V08_25030

44. dATP:pyruvate O2-phosphotransferase, EC 2.7.1.40
   dGDP + Phosphoenolpyruvate + H+ <=> dGTP + Pyruvate  (cytosol)
   Genes: lacy:A4V08_25030

45. dATP:pyruvate 2-O-phosphotransferase, EC 2.7.1.40
   dADP + Phosphoenolpyruvate + H+ <=> dATP + Pyruvate  (cytosol)
   Genes: lacy:A4V08_25030

46. 2'-Deoxyguanosine 5'-triphosphate diphosphohydrolase, EC 3.6.1.-, 3.6.1.19
   H2O + dGTP => PPi + 2 H+ + dGMP  (cytosol)
   Genes: ntr:B0W44_04475 or pbq:C3V37_07720 or lacy:A4V08_24090

47. 2'-Deoxyguanosine 5'-monophosphate phosphohydrolase, EC 3.1.3.5
   dGMP + H2O => Phosphate + Deoxyguanosine  (cytosol)
   Genes: bih:BIP78_1623 or txy:Thexy_1993 or lacy:A4V08_17670 or gpa:GPA_27650

48. Dgmp Phosphotransferase, EC 2.7.4.12, 2.7.4.8
   ATP + H+ + dGMP <=> ADP + dGDP  (cytosol)
   Genes: lacy:A4V08_34690 or lacy:A4V08_16465

49. 2'-Deoxyguanosine 5'-diphosphate:oxidized-thioredoxin, EC 1.17.4.1
   GDP + trdrd <=> H2O + dGDP + trdox  (cytosol)
   Genes: thas:C6Y53_03775 or nfn:NFRAN_1857 or mkr:MKOR_38700 or bdo:EL88_08920 or ain:Acin_0064 or kbl:CKBE_00031 or ded:DHBDCA_p2725 or lacy:A4V08_19835 or lacy:A4V08_19830

50. 2'-Deoxyadenosine 5'-diphosphate:oxidized-thioredoxin, EC 1.17.4.1
   ADP + trdrd <=> H2O + dADP + trdox  (cytosol)
   Genes: thas:C6Y53_03775 or nfn:NFRAN_1857 or mkr:MKOR_38700 or bdo:EL88_08920 or ain:Acin_0064 or kbl:CKBE_00031 or ded:DHBDCA_p2725 or lacy:A4V08_19835 or lacy:A4V08_19830

51. Atp:Damp Phosphotransferase, EC 2.7.4.11, 2.7.4.3
   ATP + H+ + dAMP <=> ADP + dADP  (cytosol)
   Genes: lacy:A4V08_22190

52. 3.6.4.9-RXN, EC 3.6.1.15, 3.6.1.3, 3.6.1.5
   H2O + ATP => ADP + Phosphate + H+  (cytosol)
   Genes: cbv:U729_1694 or lacy:A4V08_01875 or bfx:BC359_08535 or dvl:Dvul_0060 or rub:GBA63_18945 or aaxa:NCTC10138_00241 or saf:SULAZ_1426 or arf:AR1Y2_0359 or ges:VT84_08615 or tphg:FUT81_05345 or emu:EMQU_1886

53. Sulfate Adenylyltransferase, EC 2.7.7.4
   APS + PPi => Sulfate + ATP  (cytosol)
   Genes: cfm:BJL90_12025 or sta:STHERM_c16170 or gxy:GLX_06220 or ckl:CKL_1795 or rpe:RPE_1761 or boi:BLM15_06860 or bob:GN304_01215 or brk:CWS35_01960

54. Adenylylsulfate Kinase, EC 2.7.1.25
   ATP + APS <=> 3-phosphoadenylylsulfate + ADP + H+  (cytosol)
   Genes: cfm:BJL90_12025 or sta:STHERM_c16170 or gxy:GLX_06220 or rpe:RPE_1761 or boi:BLM15_06860 or bob:GN304_01215 or brk:CWS35_01960

55. 5'-Nucleotidase, EC 3.1.3.5
   H2O + AMP => Phosphate + Adenosine  (cytosol)
   Genes: bih:BIP78_1623 or txy:Thexy_1993 or lacy:A4V08_17670 or gpa:GPA_27650

56. 2'-Deoxyadenosine 5'-monophosphate phosphohydrolase, EC 3.1.3.5
   dAMP + H2O => Phosphate + Deoxyadenosine  (cytosol)
   Genes: bih:BIP78_1623 or txy:Thexy_1993 or lacy:A4V08_17670 or gpa:GPA_27650

57. APS:ATP adenylyltransferase, EC 2.7.7.53
   ATP + APS => AppppA + Sulfate + H+  (cytosol)
   Genes: tprf:A3L09_02280 or paeq:R50912_01205

58. P1,P4-Bis(5'-Adenosyl)-Tetraphosphate Adenylohydrolase, EC 3.6.1.17, 3.6.1.61
   H2O + AppppA <=> ATP + AMP + H+  (cytosol)
   Genes: dpd:Deipe_3189

59. ADP:ATP adenylyltransferase, EC 2.7.7.53
   ATP + ADP => Phosphate + H+ + AppppA  (cytosol)
   Genes: tprf:A3L09_02280 or paeq:R50912_01205

60. 5-carboxyamino-1-(5-phospho-D-ribosyl)imidazole carboxymutase, EC 5.4.99.18
   5'-Phosphoribosyl-4-carboxy-5-aminoimidazole => 5-phosphoribosyl-5-carboxyaminoimidazole + H+  (cytosol)
   Genes: lacy:A4V08_30835 or aell:AELL_0502

61. 1-(5'-Phosphoribosyl)-5-Amino-4-Imidazolecarboxamide:Pyrophosphate Phosphoribosyltransferase, EC 2.4.2.7
   5-Amino-4-imidazolecarboxyamide + PRPP => AICAR + PPi + H+  (cytosol)
   Genes: lacy:A4V08_18775 or bprs:CK3_34760 or syf:Synpcc7942_2454 or say:TPY_3373

62. Ureidoglycolate Hydrolase, EC 3.5.1.116, 3.5.3.19
   Ureidoglycolate + H2O + 2 H+ => CO2 + 2 NH3 + Glyoxalate  (cytosol)
   Genes: lacy:A4V08_32520

63. 2'-Deoxyinosine-5'-triphosphate pyrophosphohydrolase, EC 3.6.1.-, 3.6.1.19
   dITP + H2O => dIMP + PPi + 2 H+  (cytosol)
   Genes: ntr:B0W44_04475 or pbq:C3V37_07720 or lacy:A4V08_24090

64. XTP pyrophosphohydrolase, EC 3.6.1.-, 3.6.1.19, 3.6.1.66
   XTP + H2O => PPi + 2 H+ + XMP  (cytosol)
   Genes: ntr:B0W44_04475 or pbq:C3V37_07720 or lacy:A4V08_24090

65. GTP diphosphohydrolase (diphosphate-forming), EC 3.6.1.19, 3.6.1.8
   H2O + GTP => PPi + 2 H+ + GMP  (cytosol)
   Genes: ntr:B0W44_04475 or arf:AR1Y2_0359 or pbq:C3V37_07720 or lacy:A4V08_24090

66. Inosine 5'-triphosphate pyrophosphohydrolase, EC 3.6.1.-, 3.6.1.19, 3.6.1.8
   H2O + ITP => PPi + 2 H+ + IMP  (cytosol)
   Genes: ntr:B0W44_04475 or arf:AR1Y2_0359 or pbq:C3V37_07720 or lacy:A4V08_24090

67. Adp-Ribose Pyrophosphatase, EC 3.6.1.-, 3.6.1.13, 3.6.1.21
   ADPribose + H2O => AMP + 2 H+ + ribose-5-phosphate  (cytosol)
   Genes: slk:SLUN_14135 or lacy:A4V08_25045

68. Phosphoribosylaminoimidazole-Succinocarboxamide Synthetase, EC 6.3.2.6
   ATP + L-Aspartate + 5'-Phosphoribosyl-4-carboxy-5-aminoimidazole => SAICAR + ADP + Phosphate + 2 H+  (cytosol)
   Genes: mik:FOE78_19025 or lacy:A4V08_34270

69. Gtp Diphosphokinase, EC 2.7.6.5
   ATP + GTP <=> AMP + 2 H+ + Guanosine 5'-triphosphate,3'-diphosphate  (cytosol)
   Genes: lacy:A4V08_18785 or cbol:CGC65_24730 or lacy:A4V08_19030 or cbol:CGC65_05215 or lacy:A4V08_30685 or sor:SOR_1745 or lacy:A4V08_19200

70. Guanosine-5'-Triphosphate,3'-Diphosphate Pyrophosphatase, EC 3.6.1.11, 3.6.1.40
   Guanosine 5'-triphosphate,3'-diphosphate + H2O => Guanosine 3',5'-bis(diphosphate) + Phosphate + H+  (cytosol)
   Genes: tav:G4V39_10830 or lacy:A4V08_19315

71. Guanosine-3',5'-bis(diphosphate) 3'-pyrophosphohydrolase, EC 3.1.7.2
   H2O + Guanosine 3',5'-bis(diphosphate) => PPi + GDP  (cytosol)
   Genes: lacy:A4V08_18785 or lacy:A4V08_19200

72. 2',3'-Cyclic GMP 3'-nucleotidohydrolase, EC 3.1.4.16
   2',3'-Cyclic GMP + H2O <=> Gp + H+  (cytosol)
   Genes: txy:Thexy_1993

73. 3'-nucleotidase (GMP), EC 3.1.3.6
   H2O + Gp => Phosphate + Guanosine  (cytosol)
   Genes: txy:Thexy_1993

74. 2',3'-Cyclic AMP 3'-nucleotidohydrolase, EC 3.1.4.16
   2',3'-Cyclic AMP + H2O <=> 3'-AMP + H+  (cytosol)
   Genes: txy:Thexy_1993

75. 3'-Adenosine monophosphate phosphohydrolase, EC 3.1.3.6
   H2O + 3'-AMP => Phosphate + Adenosine  (cytosol)
   Genes: txy:Thexy_1993

76. ATP Pyrophosphatase, EC 3.6.1.8
   H2O + ATP => PPi + AMP + 2 H+  (cytosol)
   Genes: arf:AR1Y2_0359

77. Allantoate deiminase, EC 3.5.3.9
   Allantoate + H2O + 2 H+ <=> Ureidoglycine + CO2 + NH3  (cytosol)
   Genes: lacy:A4V08_25155

78. Adenylokinase, EC 2.7.4.3
   ATP + AMP + H+ <=> 2 ADP  (cytosol)
   Genes: lacy:A4V08_22190

Genes: rrs:RoseRS_2694, brc:BCCGELA001_31980, ter:Tery_3412, mtun:MTUNDRAET4_3141, cap:CLDAP_05270, len:LEP3755_10520, aba:Acid345_2395, oxy:HCG48_15465, bof:FQV39_14950, rhl:LPU83_pLPU83d0820, dba:Dbac_0632, lacy:A4V08_34060, msl:Msil_1887, dwd:DSCW_13720, hyj:FHG12_00120, dti:Desti_4098, lbo:LBWT_16550, lkm:EFP84_03235, oac:Oscil6304_3947, lfs:HFV01_24045, arp:NIES39_E02730, pser:ABRG53_0221, lacy:A4V08_26295, lacy:A4V08_08000, hco:LOKO_01542, lacy:A4V08_33860, elt:FGE20_06180, cow:Calow_1383, lacy:A4V08_10805, lacy:A4V08_26855, lacy:A4V08_34275, lacy:A4V08_34015, lacy:A4V08_25030, lacy:A4V08_09005, cbol:CGC65_19605, lacy:A4V08_05785, mta:Moth_1999, lacy:A4V08_09010, bpro:PMF13cell1_04739, rob:CK5_30690, lacy:A4V08_05790, cbv:U729_1694, lacy:A4V08_01875, bfx:BC359_08535, dvl:Dvul_0060, rub:GBA63_18945, aaxa:NCTC10138_00241, saf:SULAZ_1426, arf:AR1Y2_0359, ges:VT84_08615, tphg:FUT81_05345, emu:EMQU_1886, lacy:A4V08_01700, ols:Olsu_1422, lacy:A4V08_19220, thas:C6Y53_03775, nfn:NFRAN_1857, mkr:MKOR_38700, bdo:EL88_08920, ain:Acin_0064, kbl:CKBE_00031, ded:DHBDCA_p2725, lacy:A4V08_19835, lacy:A4V08_19830, tav:G4V39_10830, lacy:A4V08_19315, cfm:BJL90_12025, sta:STHERM_c16170, gxy:GLX_06220, ckl:CKL_1795, rpe:RPE_1761, boi:BLM15_06860, bob:GN304_01215, brk:CWS35_01960, mel:Metbo_0964, pbc:CD58_14905, ccoh:SAMEA4530647_0482, halg:HUG10_17610, bih:BIP78_1623, txy:Thexy_1993, lacy:A4V08_17670, gpa:GPA_27650, lacy:A4V08_34690, lacy:A4V08_16465, tprf:A3L09_02280, paeq:R50912_01205, lacy:A4V08_30835, aell:AELL_0502, lacy:A4V08_18775, bprs:CK3_34760, syf:Synpcc7942_2454, say:TPY_3373, lacy:A4V08_15380, lacy:A4V08_20865, lacy:A4V08_32520, cbol:CGC65_05380, lacy:A4V08_25005, bcn:Bcen_0541, lacy:A4V08_22050, ntr:B0W44_04475, pbq:C3V37_07720, lacy:A4V08_24090, chv:CHELV3228_0390, lacy:A4V08_09850, lacy:A4V08_14630, slk:SLUN_14135, lacy:A4V08_25045, lacy:A4V08_30845, lacy:A4V08_30840, clt:CM240_2724, bpro:PMF13cell1_05378, mik:FOE78_19025, lacy:A4V08_34270, lacy:A4V08_02395, lacy:A4V08_02390, lacy:A4V08_18785, lacy:A4V08_19200, cbol:CGC65_24730, lacy:A4V08_19030, cbol:CGC65_05215, lacy:A4V08_30685, sor:SOR_1745, dpd:Deipe_3189, lacy:A4V08_30850, lacy:A4V08_05910, lacy:A4V08_10600, kgy:EHF36_08190, lacy:A4V08_34280, lacy:A4V08_09020, lacy:A4V08_04975, lacy:A4V08_13900, lacy:A4V08_25155, lacy:A4V08_34290, lacy:A4V08_22190

Subsystem: Purine metabolism